Fatty acid biosynthesis in Prevotella melaninogenica ATCC 25845
Subsystem of KBase model GCF_000144405.1, a genome-scale metabolic model of Prevotella melaninogenica ATCC 25845. It holds 29 reactions and 9 genes.
The model file names no subsystems; reactions are grouped by the subsystem or pathway that their identifiers have in BiGG, VMH, KEGG or MetaCyc, so a group may be only a fragment of its pathway.

1. Dodecanoyl-[acyl-carrier protein]:malonyl-CoA C-acyltransferase(decarboxylating, oxoacyl- and enoyl-reducing), EC 1.3.1.9, 2.3.1.86
   NADH + 2 H+ + (2E)-Dodecenoyl-[acp] -> NAD + Dodecanoyl-ACP  (cytosol)
   Genes: HMPREF0659_RS06320
   KEGG R04724

2. dodecanoyl-[acyl-carrier-protein]:malonyl-[acyl-carrier-protein] C-acyltransferase (decarboxylating), EC 2.3.1.179, 2.3.1.180, 2.3.1.41
   Dodecanoyl-ACP + Malonyl-acyl-carrierprotein- -> CO2 + 3-oxotetradecanoyl-acp + ACP  (cytosol)
   Genes: HMPREF0659_RS05990 and fabF
   KEGG R04726

3. (3R)-3-Hydroxytetradecanoyl-[acyl-carrier-protein]:NADP+ oxidoreductase, EC 1.1.1.100, 2.3.1.85, 2.3.1.86
   NADP + HMA <-> NADPH + 3-oxotetradecanoyl-acp  (cytosol)
   Genes: fabG and HMPREF0659_RS08695
   KEGG R04566

4. [Acyl-carrier-protein] acetyltransferase
   CoA + H+ + hexadecanoyl-acp <-> Palmitoyl-CoA + ACP  (cytosol)
   Genes: fabD

5. Malonyl-CoA:[acyl-carrier-protein] S-malonyltransferase, EC 2.3.1.39, 2.3.1.85, 2.3.1.86
   H+ + Malonyl-CoA + ACP <-> CoA + Malonyl-acyl-carrierprotein-  (cytosol)
   Genes: fabD
   KEGG R01626

6. butyryl-[acyl-carrier protein]:malonyl-[acyl-carrier-protein] C-acyltransferase (decarboxylating), EC 2.3.1.179, 2.3.1.180, 2.3.1.41
   Butyryl-ACP + Malonyl-acyl-carrierprotein- -> CO2 + 3-Oxohexanoyl-[acp] + ACP  (cytosol)
   Genes: HMPREF0659_RS05990 and fabF
   KEGG R04952

7. (3R)-3-Hydroxyhexanoyl-[acyl-carrier-protein]:NADP+ oxidoreductase, EC 1.1.1.100, 2.3.1.85, 2.3.1.86
   NADP + D-3-Hydroxyhexanoyl-[acp] <-> NADPH + 3-Oxohexanoyl-[acp]  (cytosol)
   Genes: fabG and HMPREF0659_RS08695
   KEGG R04953

8. acetyl-CoA:[acyl-carrier-protein] S-acetyltransferase, EC 2.3.1.179, 2.3.1.180, 2.3.1.38
   Acetyl-CoA + ACP <-> CoA + Acetyl-ACP  (cytosol)
   Genes: HMPREF0659_RS05990 and fabF
   KEGG R01624

9. Acyl-[acyl-carrier-protein]:malonyl-[acyl-carrier-protein] C-acyltransferase (decarboxylating), EC 2.3.1.179, 2.3.1.180, 2.3.1.41
   Malonyl-acyl-carrierprotein- + Acetyl-ACP -> CO2 + Acetoacetyl-ACP + ACP  (cytosol)
   Genes: HMPREF0659_RS05990 and fabF
   KEGG R04355

10. (3R)-3-Hydroxybutanoyl-[acyl-carrier protein]:NADP+ oxidoreductase, EC 1.1.1.100, 2.3.1.85, 2.3.1.86
   NADP + (R)-3-Hydroxybutanoyl-[acyl-carrier protein] <-> NADPH + Acetoacetyl-ACP  (cytosol)
   Genes: fabG and HMPREF0659_RS08695
   KEGG R04533

11. fatty-acyl-ACP synthase (n-C14:0ACP), mitochondrial
   H2O + 2 NADP + CO2 + Myristoyl-ACP + ACP -> 2 NADPH + 2 H+ + Dodecanoyl-ACP + Malonyl-acyl-carrierprotein-  (cytosol)

12. hexanoyl-[acyl-carrier protein]:malonyl-[acyl-carrier-protein] C-acyltransferase (decarboxylating), EC 2.3.1.179, 2.3.1.180, 2.3.1.41
   H+ + Hexanoyl-ACP + Malonyl-acyl-carrierprotein- -> CO2 + 3-oxooctanoyl-acp + ACP  (cytosol)
   Genes: HMPREF0659_RS05990 and fabF
   KEGG R04957

13. (3R)-3-Hydroxyoctanoyl-[acyl-carrier-protein]:NADP+ oxidoreductase, EC 1.1.1.100, 2.3.1.85, 2.3.1.86
   NADP + (R)-3-Hydroxyoctanoyl-[acyl-carrier protein] <-> NADPH + H+ + 3-oxooctanoyl-acp  (cytosol)
   Genes: fabG and HMPREF0659_RS08695
   KEGG R04536

14. Decanoyl-[acyl-carrier protein]:malonyl-[acyl-carrier-protein] C-acyltransferase (decarboxylating), EC 2.3.1.179, 2.3.1.180, 2.3.1.41
   Decanoyl-ACP + Malonyl-acyl-carrierprotein- -> CO2 + 3-oxododecanoyl-acp + ACP  (cytosol)
   Genes: HMPREF0659_RS05990 and fabF
   KEGG R04963

15. (3R)-3-Hydroxydodecanoyl-[acyl-carrier-protein]:NADP+ oxidoreductase, EC 1.1.1.100, 2.3.1.85, 2.3.1.86
   NADP + D-3-Hydroxydodecanoyl-[acp] <-> NADPH + 3-oxododecanoyl-acp  (cytosol)
   Genes: fabG and HMPREF0659_RS08695
   KEGG R04964

16. Tetradecanoyl-[acyl-carrier protein]:malonyl-[acyl-carrier-protein] C-acyltransferase (decarboxylating), EC 2.3.1.179, 2.3.1.180, 2.3.1.41
   Myristoyl-ACP + Malonyl-acyl-carrierprotein- -> CO2 + 3-oxohexadecanoyl-acp + ACP  (cytosol)
   Genes: HMPREF0659_RS05990 and fabF
   KEGG R04968

17. (3R)-3-Hydroxypalmitoyl-[acyl-carrier-protein]:NADP+ oxidoreductase, EC 1.1.1.100, 2.3.1.85, 2.3.1.86
   NADP + R-3-hydroxypalmitoyl-acyl-carrierprotein- <-> NADPH + 3-oxohexadecanoyl-acp  (cytosol)
   Genes: fabG and HMPREF0659_RS08695
   KEGG R04543

18. Octanoyl-[acyl-carrier protein]:malonyl-[acyl-carrier-protein] C-acyltransferase (decarboxylating), EC 2.3.1.179, 2.3.1.180, 2.3.1.41
   Octanoyl-ACP + Malonyl-acyl-carrierprotein- -> CO2 + 3-oxodecanoyl-acp + ACP  (cytosol)
   Genes: HMPREF0659_RS05990 and fabF
   KEGG R04960

19. (3R)-3-Hydroxydecanoyl-[acyl-carrier-protein]:NADP+ oxidoreductase, EC 1.1.1.100, 2.3.1.85, 2.3.1.86
   NADP + (R)-3-Hydroxydecanoyl-[acyl-carrier protein] <-> NADPH + H+ + 3-oxodecanoyl-acp  (cytosol)
   Genes: fabG and HMPREF0659_RS08695
   KEGG R04534

20. Decanoyl-[acyl-carrier protein]:malonyl-CoA C-acyltransferase(decarboxylating, oxoacyl- and enoyl-reducing), EC 1.3.1.9, 2.3.1.86
   NADH + 2 H+ + (2E)-Decenoyl-[acp] -> NAD + Decanoyl-ACP  (cytosol)
   Genes: HMPREF0659_RS06320
   KEGG R04961

21. Butyryl-[acyl-carrier protein]:malonyl-CoA C-acyltransferase(decarboxylating, oxoacyl- and enoyl-reducing), EC 1.3.1.9, 2.3.1.86
   NADH + 2 H+ + But-2-enoyl-[acyl-carrier protein] -> NAD + Butyryl-ACP  (cytosol)
   Genes: HMPREF0659_RS06320
   KEGG R04429

22. rxn07579, EC 1.3.1.-, 1.3.1.9
   NADH + H+ + (2E)-Octadecenoyl-[acp] <-> NAD + Stearoyl-[acyl-carrier protein]  (cytosol)
   Genes: HMPREF0659_RS06320
   KEGG R07765

23. fatty-acid--CoA ligase (hexadecenoate), peroxisomal
   ATP + CoA + hexadecenoate -> PPi + AMP + Hexadecenoyl-CoA  (cytosol)
   Genes: HMPREF0659_RS08575 and HMPREF0659_RS06265 and HMPREF0659_RS09755

24. Octanoyl-[acyl-carrier protein]:malonyl-CoA C-acyltransferase(decarboxylating, oxoacyl- and enoyl-reducing), EC 1.3.1.9, 2.3.1.86
   NADH + H+ + (2E)-Octenoyl-[acp] -> NAD + Octanoyl-ACP  (cytosol)
   Genes: HMPREF0659_RS06320
   KEGG R04958

25. Palmitate:CoA ligase (AMP-forming), EC 6.2.1.3
   ATP + CoA + Palmitate -> PPi + AMP + H+ + Palmitoyl-CoA  (cytosol)
   Genes: HMPREF0659_RS08575 and HMPREF0659_RS06265 and HMPREF0659_RS09755
   KEGG R01280

26. Hexadecanoyl-[acyl-carrier protein]:malonyl-CoA C-acyltransferase(decarboxylating, oxoacyl- and enoyl-reducing), EC 1.3.1.9, 2.3.1.86
   NADH + H+ + (2E)-Hexadecenoyl-[acp] -> NAD + hexadecanoyl-acp  (cytosol)
   Genes: HMPREF0659_RS06320
   KEGG R04969

27. Tetradecanoyl-[acyl-carrier protein]:malonyl-CoA C-acyltransferase(decarboxylating, oxoacyl- and enoyl-reducing), EC 1.3.1.9, 2.3.1.86
   NADH + 2 H+ + (2E)-Tetradecenoyl-[acp] -> NAD + Myristoyl-ACP  (cytosol)
   Genes: HMPREF0659_RS06320
   KEGG R04966

28. Hexanoyl-[acyl-carrier protein]:malonyl-CoA C-acyltransferase(decarboxylating, oxoacyl- and enoyl-reducing), EC 1.3.1.9, 2.3.1.86
   NADH + H+ + (2E)-Hexenoyl-[acp] -> NAD + Hexanoyl-ACP  (cytosol)
   Genes: HMPREF0659_RS06320
   KEGG R04955

29. Myristicoyl-CoA desaturase (n-C14:0CoA -> n-C14:1CoA)
   2 H2O + NADP + Tetradecenoyl-CoA -> NADPH + O2 + 2 H+ + Myristoyl-CoA  (cytosol)

Genes: HMPREF0659_RS05990, fabF, HMPREF0659_RS06320, fabD, fabG, HMPREF0659_RS08695, HMPREF0659_RS08575, HMPREF0659_RS06265, HMPREF0659_RS09755